One subsystem of 1262910.0 (lanl/friendlyNets), a genome-scale metabolic model of Oscillibacter sp. CAG:155: 5 reactions and 4 genes.
The model file names no subsystems; reactions are grouped by the subsystem or pathway that their identifiers have in BiGG, VMH, KEGG or MetaCyc, so a group may be only a fragment of its pathway.

1. ATP:alpha-D-glucose-1-phosphate adenylyltransferase, EC 2.7.7.27
   Glucose-1-phosphate + ATP => ADPglucose + PPi  (cytosol)
   Genes: CDC68572.1 and CDC68569.1

2. beta-D-Glucose 1-phosphate 1,6-phosphomutase, EC 5.4.2.6
   beta-D-Glucose 1-phosphate <=> beta-D-Glucose 6-phosphate  (cytosol)
   Genes: CDC70547.1

3. Amylomaltase (maltotriose), EC 2.4.1.25, 2.4.1.8, 3.2.1.20
   Maltose + Amylotriose <=> D-Glucose + Maltotetraose  (cytosol)
   Genes: CDC68360.1

4. Amylomaltase (maltotetraose), EC 2.4.1.25, 2.4.1.8, 3.2.1.20
   Maltose + Maltotetraose <=> D-Glucose + Maltopentaose  (cytosol)
   Genes: CDC68360.1

5. Amylomaltase (maltopentaose), EC 2.4.1.25, 2.4.1.8, 3.2.1.20
   Maltose + Maltopentaose <=> Maltohexaose + D-Glucose  (cytosol)
   Genes: CDC68360.1

Genes: CDC68360.1, CDC68572.1, CDC68569.1, CDC70547.1

Subsystem: Starch and sucrose metabolism